2702.458 (emmamglass/bacterialvaginosis_interactions): Porphyrin and chlorophyll metabolism
Organism: Gardnerella vaginalis
7 reactions and 11 genes.
The model file names no subsystems; reactions are grouped by the subsystem or pathway that their identifiers have in BiGG, VMH, KEGG or MetaCyc, so a group may be only a fragment of its pathway.
Identifiers like pth:PTH_0951 are KEGG genes, often of other species, which seem to stand in for this genome's matching genes.

- S-Adenosyl-L-methionine + Cobalt-precorrin 5B <-> S-Adenosyl-homocysteine + Cobalt-precorrin 6 + H+ in the cytosol. S-Adenosyl-L-Methionine:Cobalt-Precorrin-5B (C1)-Methyltransferase (EC 2.1.1.195), encoded by pth:PTH_0951 or fpr:FP2_02770 or fpra:CG447_11805 or fpa:FPR_29210.
- L-Glutamate1-semialdehyde <-> 5-Aminolevulinate in the cytosol. (S)-4-Amino-5-oxopentanoate 4,5-aminomutase (EC 5.4.3.8), encoded by ckp:ckrop_1905.
- alpha-Ribazole 5'-phosphate + H2O -> alpha-Ribazole + Phosphate in the cytosol. alpha-ribazole 5-phosphate phosphatase (EC 3.1.3.73), encoded by cjk:jk0669.
- Adenosyl cobyrinate diamide + 4 H2O + 4 ATP + 4 L-Glutamine <-> Adenosylcobyric acid + 4 ADP + 4 Phosphate + 4 L-Glutamate + 4 H+ in the cytosol. adenosylcobyric acid synthase (glutamine-hydrolysing) (EC 6.3.5.10), encoded by dor:Desor_2793.
- CoproporphyrinogenIII + 2 S-Adenosyl-L-methionine <-> ProtoporphyrinogenIX + 2 5'-Deoxyadenosine + 2 CO2 + 2 L-Methionine in the cytosol. Coproporphyrinogen-Iii:S-Adenosyl-L-Methionine Oxidoreductase(Decarboxylating) (EC 1.3.98.3, 1.3.99.22), encoded by dfo:Dform_00671.
- Mg + Protoporphyrin + H2O + ATP <-> Mg-protoporphyrin IX + ADP + Phosphate + 3 H+ in the cytosol. Magnesium-protoporphyrin IX chelatase (EC 6.6.1.1), encoded by mka:MK0192 or ssan:NX02_18490.
- Co2+ + Sirohydrochlorin <-> Cobalt-precorrin 2 + 2 H+ in the cytosol. Anaerobic Cobalt Chelatase (EC 4.99.1.3), encoded by kal:KALB_1452.